Pichia pastoris (Schwebus/DTU_Biobuilders_2021): Reactions with no subsystem
Organism: Komagataella pastoris
2 reactions.

1. EX_methane_b
   methane ⇌  (boundary)

2. pmmo (pMMO)
   methane [extracellular] + Oxygen_O2 [extracellular] → Methanol_CH4O [cytosol] + H2O2_H2O2 [cytosol]